Phenylalanine, tyrosine and tryptophan biosynthesis in Corynebacterium aurimucosum (strain ATCC 700975 / DSM 44827 / CN-1)
Subsystem of Path2Models BMID000000141198, a genome-scale metabolic model of Corynebacterium aurimucosum (strain ATCC 700975 / DSM 44827 / CN-1). It holds 29 reactions and 38 genes.
The model assigns no subsystems; reactions are grouped by the KEGG pathway of their KEGG reaction, so a group may be only a fragment of its pathway. Arrows are two-way because the pipeline did not curate directions.

1. L-serine hydro-lyase [adding 1-C-(indol-3-yl)glycerol 3-phosphate; L-tryptophan and glyceraldehyde-3-phosphate-forming] (MNXR5139_i), EC 4.2.1.20
   H2O + D-glyceraldehyde 3-phosphate + L-tryptophan zwitterion <=> L-serine + (1S,2R)-1-C-(indol-3-yl)glycerol 3-phosphate(2-)  (intracellular)
   Genes: trpB or trpA or MetaCyc_GMCS_2503_MONOMER or MetaCyc_GMCS_2504_MONOMER

2. (1S,2R)-1-C-(indol-3-yl)glycerol 3-phosphate D-glyceraldehyde-3-phosphate-lyase (MNXR5141_i), EC 4.1.2.8, 4.2.1.20
   indole + D-glyceraldehyde 3-phosphate <=> (1S,2R)-1-C-(indol-3-yl)glycerol 3-phosphate(2-)  (intracellular)
   Genes: trpA or MetaCyc_GMCS_2503_MONOMER or MetaCyc_GMCS_2504_MONOMER

3. 1-(2-Carboxyphenylamino)-1-deoxy-D-ribulose-5-phosphate carboxy-lyase(cyclizing) (MNXR3091_i), EC 4.1.1.48
   H(+) + 1-(2-carboxylatophenylamino)-1-deoxy-D-ribulose 5-phosphate(3-) <=> CO(2) + H2O + (1S,2R)-1-C-(indol-3-yl)glycerol 3-phosphate(2-)  (intracellular)
   Genes: CAURI_RS08430 or trpCF or MetaCyc_GMCS_2062_MONOMER or MetaCyc_GMCS_2502_MONOMER

4. prephenate hydro-lyase (decarboxylating; phenylpyruvate-forming) (MNXR4404_i), EC 1.3.1.12, 4.2.1.51, 4.2.1.91
   H(+) + prephenate <=> CO(2) + H2O + keto-phenylpyruvate  (intracellular)
   Genes: pheA or MetaCyc_GMCS_2425_MONOMER

5. L-arogenate hydro-lyase (decarboxylating; L-phenylalanine-forming) (MNXR8552_i), EC 4.2.1.51, 4.2.1.91
   H(+) + L-arogenate(1-) <=> CO(2) + H2O + L-phenylalanine  (intracellular)
   Genes: pheA

6. Prephenate:NAD+ oxidoreductase(decarboxylating) (MNXR4402_i), EC 1.3.1.12, 1.3.1.43, 1.3.1.52
   prephenate + NAD(+) <=> NADH(2-) + CO(2) + 3-(4-hydroxyphenyl)pyruvate  (intracellular)
   Genes: CAURI_RS00920 or MetaCyc_GMCS_1513_MONOMER

7. L-tyrosine:2-oxoglutarate aminotransferase (MNXR32524_i), EC 2.6.1.1, 2.6.1.5, 2.6.1.57, 2.6.1.9
   2-oxoglutarate + L-tyrosine zwitterion <=> 3-(4-hydroxyphenyl)pyruvate + L-glutamate  (intracellular)
   Genes: hisC or CAURI_RS08480

8. Prephenate:NADP+ oxidoreductase(decarboxylating) (MNXR4403_i), EC 1.3.1.13, 1.3.1.43
   CO(2) + 3-(4-hydroxyphenyl)pyruvate + NADPH <=> NADP(+) + prephenate  (intracellular)
   Genes: CAURI_RS00920

9. Shikimate:NADP+ 3-oxidoreductase (MNXR55917_i), EC 1.1.1.25, 1.1.1.282
   H(+) + NADPH + 3-Dehydroshikimate <=> NADP(+) + shikimate  (intracellular)
   Genes: CAURI_RS07270 or MetaCyc_GMCS_720_MONOMER

10. ATP:shikimate 3-phosphotransferase (MNXR4842_i), EC 2.7.1.71
   H(+) + 3-phosphoshikimate + ADP <=> ATP + shikimate  (intracellular)
   Genes: CAURI_RS07255 or MetaCyc_GMCS_717_MONOMER

11. Shikimate:pyrroloquinoline-quinone 3-oxidoreductase (MNXR59365_i), EC 1.1.5.8, 1.1.99.25
   3-Dehydroshikimate + pyrroloquinoline quinol(3-) <=> pyrroloquinoline quinone + shikimate  (intracellular)
   Genes: CAURI_RS07270

12. shikimate:NAD+ 3-oxidoreductase (MNXR56274_i), EC 1.1.1.-, 1.1.1.25, 1.1.1.282
   H(+) + NADH(2-) + 3-Dehydroshikimate <=> shikimate + NAD(+)  (intracellular)
   Genes: CAURI_RS07270

13. L-phenylalanine:NAD+ oxidoreductase (deaminating) (MNXR7121_i), EC 1.4.1.20, 1.4.1.9
   H2O + NAD(+) + L-phenylalanine <=> H(+) + NADH(2-) + NH4(+) + keto-phenylpyruvate  (intracellular)
   Genes: hisC or CAURI_RS08480

14. chorismate pyruvate-lyase (amino-accepting; anthranilate-forming) (MNXR729_i), EC 4.1.3.27
   H(+) + anthranilate + H2O + pyruvate <=> NH4(+) + chorismate(2-)  (intracellular)
   Genes: CAURI_RS13080 or CAURI_RS13085

15. 5-O-(1-Carboxyvinyl)-3-phosphoshikimate phosphate-lyase (chorismate-forming) (MNXR1160_i), EC 4.2.3.5
   chorismate(2-) + phosphate <=> 5-O-(1-carboxylatovinyl)-3-phosphonatoshikimate  (intracellular)
   Genes: aroC or MetaCyc_GMCS_718_MONOMER

16. Phosphoenolpyruvate:3-phosphoshikimate 5-O-(1-carboxyvinyl)-transferase (MNXR4464_i), EC 2.5.1.19
   3-phosphoshikimate + phosphoenolpyruvate <=> 5-O-(1-carboxylatovinyl)-3-phosphonatoshikimate + phosphate  (intracellular)
   Genes: aroA or MetaCyc_GMCS_63_MONOMER

17. Chorismate pyruvate-lyase (amino-accepting) (MNXR32743_i), EC 4.1.3.27
   H(+) + anthranilate + pyruvate + L-glutamate <=> chorismate(2-) + L-glutamine zwitterion  (intracellular)
   Genes: CAURI_RS13080 or CAURI_RS13085 or MetaCyc_GMCS_2499_MONOMER or MetaCyc_GMCS_2500_MONOMER

18. Chorismate pyruvatemutase (MNXR1159_i), EC 5.4.99.5
   chorismate(2-) <=> prephenate  (intracellular)
   Genes: CAURI_RS04240 or MetaCyc_GMCS_2425_MONOMER

19. L-Phenylalanine:oxygen oxidoreductase (deaminating) (MNXR10200_i), EC 1.4.3.2
   H2O + dioxygen + L-phenylalanine <=> NH4(+) + keto-phenylpyruvate + hydrogen peroxide  (intracellular)
   Genes: hisC or CAURI_RS08480

20. L-Tyrosine:oxygen oxidoreductase (deaminating) (MNXR14134_i), EC 1.4.3.2
   H(+) + H2O + dioxygen + L-tyrosine zwitterion <=> H(+) + NH4(+) + 3-(4-hydroxyphenyl)pyruvate + hydrogen peroxide  (intracellular)
   Genes: hisC or CAURI_RS08480

21. L-tyrosine:pyruvate aminotransferase (MNXR18726_i), EC 2.6.1.58
   pyruvate + L-tyrosine zwitterion <=> 3-(4-hydroxyphenyl)pyruvate + L-alanine zwitterion  (intracellular)
   Genes: hisC or CAURI_RS08480

22. L-phenylalanine:pyruvate aminotransferase (MNXR8072_i), EC 2.6.1.58
   pyruvate + L-phenylalanine <=> keto-phenylpyruvate + L-alanine zwitterion  (intracellular)
   Genes: hisC or CAURI_RS08480

23. L-Phenylalanine:2-oxoglutarate aminotransferase (MNXR32168_i), EC 2.6.1.1, 2.6.1.24, 2.6.1.42, 2.6.1.5, 2.6.1.57, 2.6.1.58, 2.6.1.60, 2.6.1.7, 2.6.1.9
   2-oxoglutarate + L-phenylalanine <=> keto-phenylpyruvate + L-glutamate  (intracellular)
   Genes: hisC or CAURI_RS08480 or MetaCyc_GMCS_2591_MONOMER

24. L-serine hydro-lyase (adding indole; L-tryptophan-forming) (MNXR5140_i), EC 4.2.1.122, 4.2.1.20
   H2O + L-tryptophan zwitterion <=> indole + L-serine  (intracellular)
   Genes: trpB or trpA or MetaCyc_GMCS_2503_MONOMER or MetaCyc_GMCS_2504_MONOMER

25. Phosphoenolpyruvate:D-erythrose-4-phosphate C-(1-carboxyvinyl)transferase (phosphate hydrolysing, 2-carboxy-2-oxoethyl-forming) (MNXR1486_i), EC 2.5.1.54, 4.1.2.15
   H2O + D-erythrose 4-phosphate(2-) + phosphoenolpyruvate <=> 7-phospho-2-dehydro-3-deoxy-D-arabino-heptonate + phosphate  (intracellular)
   Genes: CAURI_RS08790 or MetaCyc_GMCS_666_MONOMER

26. 2-Dehydro-3-deoxy-D-arabino-heptonate 7-phosphate phosphate-lyase (cyclyzing) (MNXR1594_i), EC 4.2.3.4, 4.6.1.3
   (-)-3-dehydroquinate + phosphate <=> 7-phospho-2-dehydro-3-deoxy-D-arabino-heptonate  (intracellular)
   Genes: aroB or MetaCyc_GMCS_716_MONOMER

27. N-(5-Phospho-D-ribosyl)anthranilate:pyrophosphate phosphoribosyl-transferase (MNXR55047_i), EC 2.4.2.18
   anthranilate + 5-phosphoribosyl diphosphate <=> diphosphate(3-) + N-(5-phosphonato-beta-D-ribosyl)anthranilate  (intracellular)
   Genes: trpD or MetaCyc_GMCS_2501_MONOMER

28. N-(5-Phospho-beta-D-ribosyl)anthranilate ketol-isomerase (MNXR4422_i), EC 5.3.1.24
   N-(5-phosphonato-beta-D-ribosyl)anthranilate <=> 1-(2-carboxylatophenylamino)-1-deoxy-D-ribulose 5-phosphate(3-)  (intracellular)
   Genes: priA or trpCF or CAURI_RS00095 or MetaCyc_GMCS_2502_MONOMER

29. 3-Dehydroquinate hydro-lyase (MNXR55233_i), EC 4.2.1.10
   H2O + 3-Dehydroshikimate <=> (-)-3-dehydroquinate  (intracellular)
   Genes: aroQ or MetaCyc_GMCS_715_MONOMER